# Cardiolipin Biosynthesis CL(16:1(9Z)/22:5(4Z,7Z,10Z,13Z,16Z)/20:2(11Z,14Z)/20:4(5Z,8Z,11Z,14Z)) (SMP0211442)

Organism: Homo sapiens
Category: Metabolite Pathway / Metabolic

## Description
Cardiolipin (CL) is an important component of the inner mitochondrial membrane where it constitutes about 20% of the total lipid composition. It is essential for the optimal function of numerous enzymes that are involved in mitochondrial energy metabolism (Wikipedia). Cardiolipin biosynthesis occurs mainly in the mitochondria, but there also exists an alternative synthesis route for CDP-diacylglycerol that takes place in the endoplasmic reticulum. This second route may supplement this pathway. All membrane-localized enzymes are coloured dark green in the image. First, dihydroxyacetone phosphate (or glycerone phosphate) from glycolysis is used by the cytosolic enzyme glycerol-3-phosphate dehydrogenase [NAD(+)] to synthesize sn-glycerol 3-phosphate. Second, the mitochondrial outer membrane enzyme glycerol-3-phosphate acyltransferase esterifies an acyl-group to the sn-1 position of sn-glycerol 3-phosphate to form 1-acyl-sn-glycerol 3-phosphate (lysophosphatidic acid or LPA). Third, the enzyme 1-acyl-sn-glycerol-3-phosphate acyltransferase converts LPA into phosphatidic acid (PA or 1,2-diacyl-sn-glycerol 3-phosphate) by esterifying an acyl-group to the sn-2 position of the glycerol backbone. PA is then transferred to the inner mitochondrial membrane to continue cardiolipin synthesis. Fourth, magnesium-dependent phosphatidate cytidylyltransferase catalyzes the conversion of PA into CDP-diacylglycerol. Fifth, CDP-diacylglycerol--glycerol-3-phosphate 3-phosphatidyltransferase synthesizes phosphatidylglycerophosphate (PGP). Sixth, phosphatidylglycerophosphatase and protein-tyrosine phosphatase dephosphorylates PGP to form phosphatidylglycerol (PG). Last, cardiolipin synthase catalyzes the synthesis of cardiolipin by transferring a phosphatidyl group from a second CDP-diacylglycerol to PG. It requires a divalent metal cation cofactor.

## Reactions among these elements
1. Dihydroxyacetone phosphate + NADH => Glycerol 3-phosphate + NAD; catalyst: Glycerol-3-phosphate dehydrogenase [NAD(+)], cytoplasmic (GPD1)
2. LysoPA(16:1(9Z)/0:0) + Osbondoyl-CoA => PA(16:1(9Z)/22:5(4Z,7Z,10Z,13Z,16Z)) + Coenzyme A; catalyst: 1-Acyl-sn-glycerol-3-phosphate acyltransferase epsilon (AGPAT5)
3. Cytidine triphosphate + PA(16:1(9Z)/22:5(4Z,7Z,10Z,13Z,16Z)) => Pyrophosphate + CDP-DG(16:1(9Z)/22:5(4Z,7Z,10Z,13Z,16Z)); catalyst: Phosphatidate cytidylyltransferase 2 (CDS2)
4. CDP-DG(16:1(9Z)/22:5(4Z,7Z,10Z,13Z,16Z)) + Glycerol 3-phosphate => PGP(16:1(9Z)/22:5(4Z,7Z,10Z,13Z,16Z)) + Cytidine monophosphate; catalyst: CDP-diacylglycerol--glycerol-3-phosphate 3-phosphatidyltransferase, mitochondrial (PGS1)

## Proteins
Glycerol-3-phosphate dehydrogenase [NAD(+)], cytoplasmic (GPD1, P21695); 1-Acyl-sn-glycerol-3-phosphate acyltransferase epsilon (AGPAT5, Q9NUQ2); Phosphatidate cytidylyltransferase 2 (CDS2, O95674); CDP-diacylglycerol--glycerol-3-phosphate 3-phosphatidyltransferase, mitochondrial (PGS1, Q32NB8); Phosphatidylglycerophosphatase and protein-tyrosine phosphatase 1 (PTPMT1, Q8WUK0); Cardiolipin synthase (CRLS1, Q9UJA2); Glycerol-3-phosphate acyltransferase

## Genes in the diagram
GPAM

## Metabolites
CDP-DG(16:1(9Z)/22:5(4Z,7Z,10Z,13Z,16Z)); Coenzyme A; Cytidine monophosphate; Cytidine triphosphate; Dihydroxyacetone phosphate; Glycerol 3-phosphate; Hydrogen Ion; LysoPA(16:1(9Z)/0:0); NAD; NADH; Osbondoyl-CoA; PA(16:1(9Z)/22:5(4Z,7Z,10Z,13Z,16Z)); PG(16:0/16:0); PGP(16:1(9Z)/22:5(4Z,7Z,10Z,13Z,16Z)); Phosphate; Pyrophosphate; Water

## References
PMID 16678169, PMID 21173190, PMID 22409430, PMID 18238778, PMID 24549054, PMID 7772607, PMID 14702039, PMID 17974005